Lactococcus lactis genome-scale model (opencobra/cobratoolbox): Lipoteichoic Acid
Organism: Lactococcus lactis
3 reactions.

- glycerol 3-phosphate + 15 H2O + 15 phosphatidylglycerol => (glycerol phosphate)(16) + 15 diacylglycerol in the cytoplasm. lump, no gene assigned.
- (glycerol phosphate)(16) + 6.08 D-alanine + 9.76 UDP-galactose => D-alanyl-D-galactosyl-poly(glycerol phosphate) + 9.76 UDP in the cytoplasm. lump, no gene assigned.
- D-alanyl-D-galactosyl-poly(glycerol phosphate) + diglucosyl diacylglycerol => H2O + LTA in the cytoplasm. lump, no gene assigned.